One subsystem of AGORA2 Eubacterium rectale M104 1, a genome-scale metabolic model of Eubacterium rectale M104 1, version 2.01: 6 reactions and 2 genes.

1. acyl-CoA dehydrogenase (butanoyl-CoA)
   crotonoyl-CoA(4-) + H+ + NADH → Butanoyl-CoA + NAD+  (cytosol)
   Genes: 657317.3.peg.2984

2. Butyryl-CoA:acetate CoA-transferase, EC 2.8.3.8
   Acetate + Butanoyl-CoA → Acetyl-CoA + Butyrate  (cytosol)

3. Conversion of crotonoyl-CoA to butyryl-CoA by Bcd-Etf complex
   crotonoyl-CoA(4-) + Oxidized ferredoxin + 2 H+ + 2 NADH ⇌ Butanoyl-CoA + Reduced ferredoxin + 2 NAD+  (cytosol)

4. Ferredoxin:NAD oxidoreductase, generating a proton motive force, EC 1.18.1.3
   Reduced ferredoxin [cytosol] + NAD+ [cytosol] ⇌ Oxidized ferredoxin [cytosol] + H+ [extracellular space] + NADH [cytosol]

5. acetoacetyl-CoA reductase reversible
   Acetoacetyl-CoA + H+ + NADPH → (S)-3-hydroxybutanoyl-CoA(4-) + NADP+  (cytosol)
   Genes: 657317.3.peg.2985

6. (S)-3-Hydroxybutanoyl-coa[c] 3-epimerase, EC 5.1.2.3
   (S)-3-hydroxybutanoyl-CoA(4-) ⇌ (R)-3-hydroxybutanoyl-CoA(4-)  (cytosol)
   MetaNetX MNXR6494

Genes: 657317.3.peg.2984, 657317.3.peg.2985

Subsystem: Butanoate metabolism